# Metabolic pathways - Helicobacter pylori 52 (part 1 of 4)
KEGG pathway hpz01100
Organism: Helicobacter pylori 52 (Prokaryotes > Bacteria > Campylobacterota > Helicobacter)
The steps and any description are KEGG's general ones. This genome's genes are matched to them by orthology.
Class: Pathway map

Fatty acid biosynthesis, elongation (module M00083, complete in this genome):
Step 1: Acetyl-[acyl-carrier protein] + Malonyl-[acyl-carrier protein] <=> Acetoacetyl-[acp]. Acetyl-[acyl-carrier protein] + Malonyl-[acyl-carrier protein] <=> Acetoacetyl-[acp] + CO2 + Acyl-carrier protein (R04355, EC 2.3.1.179). Catalysed by 3-oxoacyl-[acyl-carrier-protein] synthase II: fabF (HPKB_0785).
Step 2: Acetoacetyl-[acp] <=> (3R)-3-Hydroxybutanoyl-[acyl-carrier protein]. (3R)-3-Hydroxybutanoyl-[acyl-carrier protein] + NADP+ <=> Acetoacetyl-[acp] + NADPH + H+ (R04533, EC 1.1.1.100). Catalysed by 3-oxoacyl-[acyl-carrier protein] reductase: fabG (HPKB_0783).
Step 3: (3R)-3-Hydroxybutanoyl-[acyl-carrier protein] <=> But-2-enoyl-[acyl-carrier protein]. (3R)-3-Hydroxybutanoyl-[acyl-carrier protein] <=> But-2-enoyl-[acyl-carrier protein] + H2O (R04428, EC 4.2.1.59). Catalysed by 3-hydroxyacyl-[acyl-carrier-protein] dehydratase: fabZ (HPKB_0032).
Step 4: But-2-enoyl-[acyl-carrier protein] <=> Butyryl-[acp]. Butyryl-[acp] + NAD+ <=> But-2-enoyl-[acyl-carrier protein] + NADH + H+ (R04429, EC 1.3.1.9). Catalysed by enoyl-[acyl-carrier protein] reductase I: HPKB_0203. Alternatively: Butyryl-[acp] + NADP+ <=> But-2-enoyl-[acyl-carrier protein] + NADPH + H+ (R04430, EC 1.3.1.10). Catalysed by enoyl-[acyl-carrier protein] reductase I: HPKB_0203.
Step 5: Butyryl-[acp] + Malonyl-[acyl-carrier protein] <=> 3-Oxohexanoyl-[acp]. Butyryl-[acp] + Malonyl-[acyl-carrier protein] <=> 3-Oxohexanoyl-[acp] + CO2 + Acyl-carrier protein (R04952, EC 2.3.1.179). Catalysed by 3-oxoacyl-[acyl-carrier-protein] synthase II: fabF.
Step 6: 3-Oxohexanoyl-[acp] <=> (3R)-3-Hydroxyhexanoyl-[acyl-carrier protein]. (3R)-3-Hydroxyhexanoyl-[acyl-carrier protein] + NADP+ <=> 3-Oxohexanoyl-[acp] + NADPH + H+ (R04953, EC 1.1.1.100). Catalysed by 3-oxoacyl-[acyl-carrier protein] reductase: fabG.
Step 7: (3R)-3-Hydroxyhexanoyl-[acyl-carrier protein] <=> trans-Hex-2-enoyl-[acp]. (3R)-3-Hydroxyhexanoyl-[acyl-carrier protein] <=> trans-Hex-2-enoyl-[acp] + H2O (R04954, EC 4.2.1.59). Catalysed by 3-hydroxyacyl-[acyl-carrier-protein] dehydratase: fabZ.
Step 8: trans-Hex-2-enoyl-[acp] <=> Hexanoyl-[acp]. Hexanoyl-[acp] + NAD+ <=> trans-Hex-2-enoyl-[acp] + NADH + H+ (R04955, EC 1.3.1.9). Catalysed by enoyl-[acyl-carrier protein] reductase I: HPKB_0203. Alternatively: Hexanoyl-[acp] + NADP+ <=> trans-Hex-2-enoyl-[acp] + NADPH + H+ (R04956, EC 1.3.1.10). Catalysed by enoyl-[acyl-carrier protein] reductase I: HPKB_0203.
Step 9: Hexanoyl-[acp] + Malonyl-[acyl-carrier protein] <=> 3-Oxooctanoyl-[acp]. Hexanoyl-[acp] + Malonyl-[acyl-carrier protein] <=> 3-Oxooctanoyl-[acp] + CO2 + Acyl-carrier protein (R04957, EC 2.3.1.179). Catalysed by 3-oxoacyl-[acyl-carrier-protein] synthase II: fabF.
Step 10: 3-Oxooctanoyl-[acp] <=> (3R)-3-Hydroxyoctanoyl-[acyl-carrier protein]. (3R)-3-Hydroxyoctanoyl-[acyl-carrier protein] + NADP+ <=> 3-Oxooctanoyl-[acp] + NADPH + H+ (R04536, EC 1.1.1.100). Catalysed by 3-oxoacyl-[acyl-carrier protein] reductase: fabG.
Step 11: (3R)-3-Hydroxyoctanoyl-[acyl-carrier protein] <=> trans-Oct-2-enoyl-[acp]. (3R)-3-Hydroxyoctanoyl-[acyl-carrier protein] <=> trans-Oct-2-enoyl-[acp] + H2O (R04537, EC 4.2.1.59). Catalysed by 3-hydroxyacyl-[acyl-carrier-protein] dehydratase: fabZ.
Step 12: trans-Oct-2-enoyl-[acp] <=> Octanoyl-[acp]. Octanoyl-[acp] + NAD+ <=> trans-Oct-2-enoyl-[acp] + NADH + H+ (R04958, EC 1.3.1.9). Catalysed by enoyl-[acyl-carrier protein] reductase I: HPKB_0203. Alternatively: Octanoyl-[acp] + NADP+ <=> trans-Oct-2-enoyl-[acp] + NADPH + H+ (R04959, EC 1.3.1.10). Catalysed by enoyl-[acyl-carrier protein] reductase I: HPKB_0203.
Step 13: Octanoyl-[acp] + Malonyl-[acyl-carrier protein] <=> 3-Oxodecanoyl-[acp]. Octanoyl-[acp] + Malonyl-[acyl-carrier protein] <=> 3-Oxodecanoyl-[acp] + CO2 + Acyl-carrier protein (R04960, EC 2.3.1.179). Catalysed by 3-oxoacyl-[acyl-carrier-protein] synthase II: fabF.
Step 14: 3-Oxodecanoyl-[acp] <=> (3R)-3-Hydroxydecanoyl-[acyl-carrier protein]. (3R)-3-Hydroxydecanoyl-[acyl-carrier protein] + NADP+ <=> 3-Oxodecanoyl-[acp] + NADPH (R04534, EC 1.1.1.100). Catalysed by 3-oxoacyl-[acyl-carrier protein] reductase: fabG.
Step 15: (3R)-3-Hydroxydecanoyl-[acyl-carrier protein] <=> trans-Dec-2-enoyl-[acp]. (3R)-3-Hydroxydecanoyl-[acyl-carrier protein] <=> trans-Dec-2-enoyl-[acp] + H2O (R04535, EC 4.2.1.59). Catalysed by 3-hydroxyacyl-[acyl-carrier-protein] dehydratase: fabZ.
Step 16: trans-Dec-2-enoyl-[acp] <=> Decanoyl-[acp]. Decanoyl-[acp] + NAD+ <=> trans-Dec-2-enoyl-[acp] + NADH + H+ (R04961, EC 1.3.1.9). Catalysed by enoyl-[acyl-carrier protein] reductase I: HPKB_0203. Alternatively: Decanoyl-[acp] + NADP+ <=> trans-Dec-2-enoyl-[acp] + NADPH + H+ (R04962, EC 1.3.1.10). Catalysed by enoyl-[acyl-carrier protein] reductase I: HPKB_0203.
Step 17: Decanoyl-[acp] + Malonyl-[acyl-carrier protein] <=> 3-Oxododecanoyl-[acp]. Decanoyl-[acp] + Malonyl-[acyl-carrier protein] <=> 3-Oxododecanoyl-[acp] + CO2 + Acyl-carrier protein (R04963, EC 2.3.1.179). Catalysed by 3-oxoacyl-[acyl-carrier-protein] synthase II: fabF.
Step 18: 3-Oxododecanoyl-[acp] <=> (3R)-3-Hydroxydodecanoyl-[acyl-carrier protein]. (3R)-3-Hydroxydodecanoyl-[acyl-carrier protein] + NADP+ <=> 3-Oxododecanoyl-[acp] + NADPH + H+ (R04964, EC 1.1.1.100). Catalysed by 3-oxoacyl-[acyl-carrier protein] reductase: fabG.
Step 19: (3R)-3-Hydroxydodecanoyl-[acyl-carrier protein] <=> trans-Dodec-2-enoyl-[acp]. (3R)-3-Hydroxydodecanoyl-[acyl-carrier protein] <=> trans-Dodec-2-enoyl-[acp] + H2O (R04965, EC 4.2.1.59). Catalysed by 3-hydroxyacyl-[acyl-carrier-protein] dehydratase: fabZ.
Step 20: trans-Dodec-2-enoyl-[acp] <=> Dodecanoyl-[acyl-carrier protein]. Dodecanoyl-[acyl-carrier protein] + NAD+ <=> trans-Dodec-2-enoyl-[acp] + NADH + H+ (R04724, EC 1.3.1.9). Catalysed by enoyl-[acyl-carrier protein] reductase I: HPKB_0203. Alternatively: Dodecanoyl-[acyl-carrier protein] + NADP+ <=> trans-Dodec-2-enoyl-[acp] + NADPH + H+ (R04725, EC 1.3.1.10). Catalysed by enoyl-[acyl-carrier protein] reductase I: HPKB_0203.
Step 21: Dodecanoyl-[acyl-carrier protein] + Malonyl-[acyl-carrier protein] <=> 3-Oxotetradecanoyl-[acp]. Dodecanoyl-[acyl-carrier protein] + Malonyl-[acyl-carrier protein] <=> 3-Oxotetradecanoyl-[acp] + CO2 + Acyl-carrier protein (R04726, EC 2.3.1.179). Catalysed by 3-oxoacyl-[acyl-carrier-protein] synthase II: fabF.
Step 22: 3-Oxotetradecanoyl-[acp] <=> (3R)-3-Hydroxytetradecanoyl-[acyl-carrier protein]. (3R)-3-Hydroxytetradecanoyl-[acyl-carrier protein] + NADP+ <=> 3-Oxotetradecanoyl-[acp] + NADPH + H+ (R04566, EC 1.1.1.100). Catalysed by 3-oxoacyl-[acyl-carrier protein] reductase: fabG.
Step 23: (3R)-3-Hydroxytetradecanoyl-[acyl-carrier protein] <=> trans-Tetradec-2-enoyl-[acp]. (3R)-3-Hydroxytetradecanoyl-[acyl-carrier protein] <=> trans-Tetradec-2-enoyl-[acp] + H2O (R04568, EC 4.2.1.59). Catalysed by 3-hydroxyacyl-[acyl-carrier-protein] dehydratase: fabZ.
Step 24: trans-Tetradec-2-enoyl-[acp] <=> Tetradecanoyl-[acp]. Tetradecanoyl-[acp] + NAD+ <=> trans-Tetradec-2-enoyl-[acp] + NADH + H+ (R04966, EC 1.3.1.9). Catalysed by enoyl-[acyl-carrier protein] reductase I: HPKB_0203. Alternatively: Tetradecanoyl-[acp] + NADP+ <=> trans-Tetradec-2-enoyl-[acp] + NADPH + H+ (R04967, EC 1.3.1.10). Catalysed by enoyl-[acyl-carrier protein] reductase I: HPKB_0203.
Step 25: Tetradecanoyl-[acp] + Malonyl-[acyl-carrier protein] <=> 3-Oxohexadecanoyl-[acp]. Tetradecanoyl-[acp] + Malonyl-[acyl-carrier protein] <=> 3-Oxohexadecanoyl-[acp] + CO2 + Acyl-carrier protein (R04968, EC 2.3.1.179). Catalysed by 3-oxoacyl-[acyl-carrier-protein] synthase II: fabF.
Step 26: 3-Oxohexadecanoyl-[acp] <=> (3R)-3-Hydroxypalmitoyl-[acyl-carrier protein]. (3R)-3-Hydroxypalmitoyl-[acyl-carrier protein] + NADP+ <=> 3-Oxohexadecanoyl-[acp] + NADPH + H+ (R04543, EC 1.1.1.100). Catalysed by 3-oxoacyl-[acyl-carrier protein] reductase: fabG.
Step 27: (3R)-3-Hydroxypalmitoyl-[acyl-carrier protein] <=> trans-Hexadec-2-enoyl-[acp]. (3R)-3-Hydroxypalmitoyl-[acyl-carrier protein] <=> trans-Hexadec-2-enoyl-[acp] + H2O (R04544, EC 4.2.1.59). Catalysed by 3-hydroxyacyl-[acyl-carrier-protein] dehydratase: fabZ.
Step 28: trans-Hexadec-2-enoyl-[acp] <=> Hexadecanoyl-[acp]. Hexadecanoyl-[acp] + NAD+ <=> trans-Hexadec-2-enoyl-[acp] + NADH + H+ (R04969, EC 1.3.1.9). Catalysed by enoyl-[acyl-carrier protein] reductase I: HPKB_0203. Alternatively: Hexadecanoyl-[acp] + NADP+ <=> trans-Hexadec-2-enoyl-[acp] + NADPH + H+ (R04970, EC 1.3.1.10). Catalysed by enoyl-[acyl-carrier protein] reductase I: HPKB_0203.

Heme biosynthesis, plants and bacteria, glutamate => heme (module M00121, complete in this genome):
Step 1: L-Glutamate <=> L-Glutamyl-tRNA(Glu). tRNA(Glu) + L-Glutamate + ATP <=> L-Glutamyl-tRNA(Glu) + Diphosphate + AMP (R05578, EC 6.1.1.17, 6.1.1.24). Catalysed by glutamyl-tRNA synthetase: gltX (HPKB_0457); nondiscriminating glutamyl-tRNA synthetase: HPKB_0701.
Step 2: L-Glutamyl-tRNA(Glu) <=> (S)-4-Amino-5-oxopentanoate. L-Glutamyl-tRNA(Glu) + NADPH + H+ <=> (S)-4-Amino-5-oxopentanoate + tRNA(Glu) + NADP+ (R04109, EC 1.2.1.70). Catalysed by glutamyl-tRNA reductase: hemA (HPKB_0249).
Step 3: (S)-4-Amino-5-oxopentanoate <=> 5-Aminolevulinate. 5-Aminolevulinate <=> (S)-4-Amino-5-oxopentanoate (R02272, EC 5.4.3.8). Catalysed by glutamate-1-semialdehyde 2,1-aminomutase: HPKB_0317.
Step 4: 5-Aminolevulinate <=> Porphobilinogen. 2 5-Aminolevulinate <=> Porphobilinogen + 2 H2O (R00036, EC 4.2.1.24). Catalysed by porphobilinogen synthase: hemB (HPKB_0170).
Step 5: Porphobilinogen <=> Hydroxymethylbilane. 4 Porphobilinogen + H2O <=> Hydroxymethylbilane + 4 Ammonia (R00084, EC 2.5.1.61). Catalysed by hydroxymethylbilane synthase: hemC (HPKB_0247).
Step 6: Hydroxymethylbilane <=> Uroporphyrinogen III. Hydroxymethylbilane <=> Uroporphyrinogen III + H2O (R03165, EC 4.2.1.75). Catalysed by uroporphyrinogen-III synthase: hemD (HPKB_1160).
Step 7: Uroporphyrinogen III <=> Coproporphyrinogen III. Uroporphyrinogen III <=> Coproporphyrinogen III + 4 CO2 (R03197, EC 4.1.1.37). Catalysed by uroporphyrinogen decarboxylase: hemE (HPKB_0738).
Step 8: Coproporphyrinogen III <=> Protoporphyrinogen IX. Coproporphyrinogen III + 2 S-Adenosyl-L-methionine <=> Protoporphyrinogen IX + 2 CO2 + 2 L-Methionine + 2 5'-Deoxyadenosine (R06895, EC 1.3.98.3). Catalysed by oxygen-independent coproporphyrinogen III oxidase: hemN (HPKB_0679).
Step 9: Protoporphyrinogen IX <=> Protoporphyrin. Protoporphyrinogen IX + 3 Acceptor <=> Protoporphyrin + 3 Reduced acceptor (R12605, EC 1.3.99.-). Catalysed by protoporphyrinogen IX oxidase: HPKB_1388.
Step 10: Protoporphyrin <=> Heme. Protoporphyrin + Fe2+ <=> Heme + 2 H+ (R00310, EC 4.98.1.1). Catalysed by protoporphyrin/coproporphyrin ferrochelatase: hemH (HPKB_1007).

Deoxyribonucleotide biosynthesis, ADP/GDP/CDP/UDP => dATP/dGTP/dCTP/dUTP (module M00053, complete in this genome):
Step 1: ADP <=> dADP. dADP + Thioredoxin disulfide + H2O <=> Thioredoxin + ADP (R02017, EC 1.17.4.1). Catalysed by ribonucleoside-diphosphate reductase alpha chain: nrdA (HPKB_0668); ribonucleoside-diphosphate reductase beta chain: nrdF (HPKB_1019).
Step 2: dADP <=> dATP. ATP + dADP <=> ADP + dATP (R01137, EC 2.7.4.6). Catalysed by nucleoside-diphosphate kinase: HPKB_0206.
Step 3: New starting compound: GDP <=> dGDP. dGDP + Thioredoxin disulfide + H2O <=> GDP + Thioredoxin (R02019, EC 1.17.4.1). Catalysed by ribonucleoside-diphosphate reductase alpha chain: nrdA; ribonucleoside-diphosphate reductase beta chain: nrdF.
Step 4: dGDP <=> dGTP. ATP + dGDP <=> ADP + dGTP (R01857, EC 2.7.4.6). Catalysed by nucleoside-diphosphate kinase: HPKB_0206.
Step 5: New starting compound: CDP <=> dCDP. dCDP + Thioredoxin disulfide + H2O <=> Thioredoxin + CDP (R02024, EC 1.17.4.1). Catalysed by ribonucleoside-diphosphate reductase alpha chain: nrdA; ribonucleoside-diphosphate reductase beta chain: nrdF.
Step 6: dCDP <=> dCTP. ATP + dCDP <=> ADP + dCTP (R02326, EC 2.7.4.6). Catalysed by nucleoside-diphosphate kinase: HPKB_0206.
Step 7: New starting compound: UDP <=> dUDP. dUDP + Thioredoxin disulfide + H2O <=> Thioredoxin + UDP (R02018, EC 1.17.4.1). Catalysed by ribonucleoside-diphosphate reductase alpha chain: nrdA; ribonucleoside-diphosphate reductase beta chain: nrdF.
Step 8: dUDP <=> dUTP. ATP + dUDP <=> ADP + dUTP (R02331, EC 2.7.4.6). Catalysed by nucleoside-diphosphate kinase: HPKB_0206.

PreQ1 biosynthesis, GTP => 7-Aminomethyl-7-deazaguanine (module M00988, complete in this genome):
Step 1: GTP <=> Formamidopyrimidine nucleoside triphosphate. GTP + H2O <=> Formamidopyrimidine nucleoside triphosphate (R00428, EC 3.5.4.16). Catalysed by GTP cyclohydrolase IA: folE (HPKB_0896); GTP cyclohydrolase I: HPKB_0931.
Step 2: Formamidopyrimidine nucleoside triphosphate <=> 2,5-Diaminopyrimidine nucleoside triphosphate. Formamidopyrimidine nucleoside triphosphate + H2O <=> 2,5-Diaminopyrimidine nucleoside triphosphate + Formate (R05046, EC 3.5.4.16). Catalysed by GTP cyclohydrolase IA: folE; GTP cyclohydrolase I: HPKB_0931.
Step 3: 2,5-Diaminopyrimidine nucleoside triphosphate <=> 2,5-Diamino-6-(5'-triphosphoryl-3',4'-trihydroxy-2'-oxopentyl)-amino-4-oxopyrimidine (R05048, EC 3.5.4.16). Catalysed by GTP cyclohydrolase IA: folE; GTP cyclohydrolase I: HPKB_0931.
Step 4: 2,5-Diamino-6-(5'-triphosphoryl-3',4'-trihydroxy-2'-oxopentyl)-amino-4-oxopyrimidine <=> 7,8-Dihydroneopterin 3'-triphosphate. 7,8-Dihydroneopterin 3'-triphosphate + H2O <=> 2,5-Diamino-6-(5'-triphosphoryl-3',4'-trihydroxy-2'-oxopentyl)-amino-4-oxopyrimidine (R04639, EC 3.5.4.16). Catalysed by GTP cyclohydrolase IA: folE; GTP cyclohydrolase I: HPKB_0931.
Step 5: 7,8-Dihydroneopterin 3'-triphosphate <=> 6-Carboxy-5,6,7,8-tetrahydropterin. 7,8-Dihydroneopterin 3'-triphosphate + H2O <=> 6-Carboxy-5,6,7,8-tetrahydropterin + Acetaldehyde + Triphosphate (R09959, EC 4.1.2.50). Catalysed by 6-pyruvoyltetrahydropterin/6-carboxytetrahydropterin synthase: HPKB_0900.
Step 6: 6-Carboxy-5,6,7,8-tetrahydropterin <=> 7-Carboxy-7-carbaguanine. 6-Carboxy-5,6,7,8-tetrahydropterin <=> 7-Carboxy-7-carbaguanine + Ammonia (R10002, EC 4.3.99.3). Catalysed by 7-carboxy-7-deazaguanine synthase: HPKB_0901.
Step 7: 7-Carboxy-7-carbaguanine <=> 7-Cyano-7-carbaguanine. 2 ATP + Ammonia + 7-Carboxy-7-carbaguanine <=> 2 AMP + 2 Diphosphate + 7-Cyano-7-carbaguanine (R09978, EC 6.3.4.20). Catalysed by 7-cyano-7-deazaguanine synthase: HPKB_0704.
Step 8: 7-Cyano-7-carbaguanine <=> 7-Aminomethyl-7-carbaguanine. 7-Aminomethyl-7-carbaguanine + 2 NADP+ <=> 7-Cyano-7-carbaguanine + 2 NADPH + 2 H+ (R07605, EC 1.7.1.13). Catalysed by 7-cyano-7-deazaguanine reductase: HPKB_1312.

Shikimate pathway, phosphoenolpyruvate + erythrose-4P => chorismate (module M00022, complete in this genome):
Step 1: Phosphoenolpyruvate + D-Erythrose 4-phosphate <=> 2-Dehydro-3-deoxy-D-arabino-heptonate 7-phosphate. Phosphoenolpyruvate + D-Erythrose 4-phosphate + H2O <=> 2-Dehydro-3-deoxy-D-arabino-heptonate 7-phosphate + Orthophosphate (R01826, EC 2.5.1.54). Catalysed by 3-deoxy-7-phosphoheptulonate synthase: HPKB_0142.
Step 2: 2-Dehydro-3-deoxy-D-arabino-heptonate 7-phosphate <=> 3-Dehydroquinate. 2-Dehydro-3-deoxy-D-arabino-heptonate 7-phosphate <=> 3-Dehydroquinate + Orthophosphate (R03083, EC 4.2.3.4). Catalysed by 3-dehydroquinate synthase: aroB (HPKB_0294).
Step 3: 3-Dehydroquinate <=> 3-Dehydroshikimate. 3-Dehydroquinate <=> 3-Dehydroshikimate + H2O (R03084, EC 4.2.1.10). Catalysed by 3-dehydroquinate dehydratase II: HPKB_0414.
Step 4: 3-Dehydroshikimate <=> Shikimate. Shikimate + NADP+ <=> 3-Dehydroshikimate + NADPH + H+ (R02413, EC 1.1.1.25). Catalysed by shikimate dehydrogenase: aroE (HPKB_1184).
Step 5: Shikimate <=> Shikimate 3-phosphate. ATP + Shikimate <=> ADP + Shikimate 3-phosphate (R02412, EC 2.7.1.71). Catalysed by shikimate kinase: aroK (HPKB_0165).
Step 6: Shikimate 3-phosphate <=> 5-O-(1-Carboxyvinyl)-3-phosphoshikimate. Phosphoenolpyruvate + Shikimate 3-phosphate <=> Orthophosphate + 5-O-(1-Carboxyvinyl)-3-phosphoshikimate (R03460, EC 2.5.1.19). Catalysed by 3-phosphoshikimate 1-carboxyvinyltransferase: aroA (HPKB_0982).
Step 7: 5-O-(1-Carboxyvinyl)-3-phosphoshikimate <=> Chorismate. 5-O-(1-Carboxyvinyl)-3-phosphoshikimate <=> Chorismate + Orthophosphate (R01714, EC 4.2.3.5). Catalysed by chorismate synthase: aroC (HPKB_0681).

UDP-MurNAc biosynthesis, Fru-6P => UDP-MurNAc (module M00995, complete in this genome):
Step 1: D-Fructose 6-phosphate <=> D-Glucosamine 6-phosphate. L-Glutamine + D-Fructose 6-phosphate <=> L-Glutamate + D-Glucosamine 6-phosphate (R00768, EC 2.6.1.16). Catalysed by glutamine---fructose-6-phosphate transaminase (isomerizing): glmS (HPKB_1433).
Step 2: D-Glucosamine 6-phosphate <=> alpha-D-Glucosamine 1-phosphate. alpha-D-Glucosamine 1-phosphate <=> D-Glucosamine 6-phosphate (R02060, EC 5.4.2.10). Catalysed by phosphoglucosamine mutase: HPKB_0088.
Step 3: alpha-D-Glucosamine 1-phosphate <=> N-Acetyl-alpha-D-glucosamine 1-phosphate. Acetyl-CoA + alpha-D-Glucosamine 1-phosphate <=> CoA + N-Acetyl-alpha-D-glucosamine 1-phosphate (R05332, EC 2.3.1.157). Catalysed by bifunctional UDP-N-acetylglucosamine pyrophosphorylase / glucosamine-1-phosphate N-acetyltransferase: glmU (HPKB_0665).
Step 4: N-Acetyl-alpha-D-glucosamine 1-phosphate <=> UDP-N-acetyl-alpha-D-glucosamine. UTP + N-Acetyl-alpha-D-glucosamine 1-phosphate <=> Diphosphate + UDP-N-acetyl-alpha-D-glucosamine (R00416, EC 2.7.7.23). Catalysed by bifunctional UDP-N-acetylglucosamine pyrophosphorylase / glucosamine-1-phosphate N-acetyltransferase: glmU.
Step 5: UDP-N-acetyl-alpha-D-glucosamine <=> UDP-N-acetyl-3-(1-carboxyvinyl)-D-glucosamine. Phosphoenolpyruvate + UDP-N-acetyl-alpha-D-glucosamine <=> UDP-N-acetyl-3-(1-carboxyvinyl)-D-glucosamine + Orthophosphate (R00660, EC 2.5.1.7). Catalysed by UDP-N-acetylglucosamine 1-carboxyvinyltransferase: HPKB_0696.
Step 6: UDP-N-acetyl-3-(1-carboxyvinyl)-D-glucosamine <=> UDP-N-acetylmuramate. UDP-N-acetylmuramate + NAD+ <=> UDP-N-acetyl-3-(1-carboxyvinyl)-D-glucosamine + NADH + H+ (R03191, EC 1.3.1.98). Catalysed by UDP-N-acetylmuramate dehydrogenase: murB (HPKB_1317). Alternatively: UDP-N-acetylmuramate + NADP+ <=> UDP-N-acetyl-3-(1-carboxyvinyl)-D-glucosamine + NADPH + H+ (R03192, EC 1.3.1.98). Catalysed by UDP-N-acetylmuramate dehydrogenase: murB.

Tryptophan biosynthesis, chorismate => tryptophan (module M00023, complete in this genome):
Step 1: Chorismate <=> Anthranilate. Chorismate + Ammonia <=> Anthranilate + Pyruvate + H2O (R00985, EC 4.1.3.27). Catalysed by anthranilate synthase component I: trpE (HPKB_1218); anthranilate synthase component II: HPKB_1217. Alternatively: Chorismate + L-Glutamine <=> Anthranilate + Pyruvate + L-Glutamate (R00986, EC 4.1.3.27). Catalysed by anthranilate synthase component I: trpE; anthranilate synthase component II: HPKB_1217.
Step 2: Anthranilate <=> N-(5-Phospho-D-ribosyl)anthranilate. N-(5-Phospho-D-ribosyl)anthranilate + Diphosphate <=> Anthranilate + 5-Phospho-alpha-D-ribose 1-diphosphate (R01073, EC 2.4.2.18). Catalysed by anthranilate phosphoribosyltransferase: trpD (HPKB_1216).
Step 3: N-(5-Phospho-D-ribosyl)anthranilate <=> 1-(2-Carboxyphenylamino)-1-deoxy-D-ribulose 5-phosphate (R03509, EC 5.3.1.24). Catalysed by indole-3-glycerol phosphate synthase / phosphoribosylanthranilate isomerase: HPKB_1215.
Step 4: 1-(2-Carboxyphenylamino)-1-deoxy-D-ribulose 5-phosphate <=> Indoleglycerol phosphate. 1-(2-Carboxyphenylamino)-1-deoxy-D-ribulose 5-phosphate <=> Indoleglycerol phosphate + CO2 + H2O (R03508, EC 4.1.1.48). Catalysed by indole-3-glycerol phosphate synthase: HPKB_0287; indole-3-glycerol phosphate synthase / phosphoribosylanthranilate isomerase: HPKB_1215.
Step 5: Indoleglycerol phosphate <=> L-Tryptophan. L-Serine + Indoleglycerol phosphate <=> L-Tryptophan + D-Glyceraldehyde 3-phosphate + H2O (R02722, EC 4.2.1.20). Catalysed by tryptophan synthase alpha chain: trpA (HPKB_1213); tryptophan synthase beta chain: trpB (HPKB_1214).

Threonine biosynthesis, aspartate => homoserine => threonine (module M00018, complete in this genome):
Step 1: L-Aspartate <=> 4-Phospho-L-aspartate. ATP + L-Aspartate <=> ADP + 4-Phospho-L-aspartate (R00480, EC 2.7.2.4). Catalysed by aspartate kinase: lysC (HPKB_1165).
Step 2: 4-Phospho-L-aspartate <=> L-Aspartate 4-semialdehyde. L-Aspartate 4-semialdehyde + Orthophosphate + NADP+ <=> 4-Phospho-L-aspartate + NADPH + H+ (R02291, EC 1.2.1.11). Catalysed by aspartate-semialdehyde dehydrogenase: HPKB_1120.
Step 3: L-Aspartate 4-semialdehyde <=> L-Homoserine. L-Homoserine + NAD+ <=> L-Aspartate 4-semialdehyde + NADH + H+ (R01773, EC 1.1.1.3). Catalysed by homoserine dehydrogenase: hom (HPKB_0524). Alternatively: L-Homoserine + NADP+ <=> L-Aspartate 4-semialdehyde + NADPH + H+ (R01775, EC 1.1.1.3). Catalysed by homoserine dehydrogenase: hom.
Step 4: L-Homoserine <=> O-Phospho-L-homoserine. ATP + L-Homoserine <=> ADP + O-Phospho-L-homoserine (R01771, EC 2.7.1.39). Catalysed by homoserine kinase: thrB (HPKB_0402).
Step 5: O-Phospho-L-homoserine <=> L-Threonine. O-Phospho-L-homoserine + H2O <=> L-Threonine + Orthophosphate (R01466, EC 4.2.3.1). Catalysed by threonine synthase: HPKB_0111.

Pyrimidine deoxyribonucleotide biosynthesis, UDP => dTTP (module M00938, complete in this genome):
Step 1: UDP <=> dUDP. Reaction R02018 (nrdA, nrdF), as in step 7 of module M00053.
Step 2: dUDP <=> dUTP. Reaction R02331 (HPKB_0206), as in step 8 of module M00053.
Step 3: dUTP <=> dUMP. dUTP + H2O <=> dUMP + Diphosphate (R02100, EC 3.6.1.23). Catalysed by dUTP diphosphatase: dut (HPKB_0484).
Step 4: dUMP <=> dTMP. 5,10-Methylenetetrahydrofolate + dUMP + NADPH + H+ <=> Tetrahydrofolate + dTMP + NADP+ (R06613, EC 2.1.1.148). Catalysed by thymidylate synthase (FAD): thyX (HPKB_1434).
Step 5: dTMP <=> dTDP. ATP + dTMP <=> ADP + dTDP (R02094, EC 2.7.4.9). Catalysed by dTMP kinase: tdk (HPKB_1378).
Step 6: dTDP <=> dTTP. ATP + dTDP <=> ADP + dTTP (R02093, EC 2.7.4.6). Catalysed by nucleoside-diphosphate kinase: HPKB_0206.

Guanine ribonucleotide biosynthesis, IMP => GDP,GTP (module M00050, complete in this genome):
Step 1: IMP <=> Xanthosine 5'-phosphate. IMP + NAD+ + H2O <=> Xanthosine 5'-phosphate + NADH + H+ (R01130, EC 1.1.1.205). Catalysed by IMP dehydrogenase: HPKB_0517.
Step 2: Xanthosine 5'-phosphate <=> GMP. ATP + Xanthosine 5'-phosphate + Ammonia <=> AMP + Diphosphate + GMP (R01230, EC 6.3.5.2). Catalysed by GMP synthase (glutamine-hydrolysing): guaA (HPKB_0973). Alternatively: ATP + Xanthosine 5'-phosphate + L-Glutamine + H2O <=> AMP + Diphosphate + GMP + L-Glutamate (R01231, EC 6.3.5.2). Catalysed by GMP synthase (glutamine-hydrolysing): guaA.
Step 3: GMP <=> GDP. ATP + GMP <=> ADP + GDP (R00332, EC 2.7.4.8). Catalysed by guanylate kinase: gmk (HPKB_0328).
Step 4: GDP <=> GTP. ATP + GDP <=> ADP + GTP (R00330, EC 2.7.4.6). Catalysed by nucleoside-diphosphate kinase: HPKB_0206.

Pyrimidine ribonucleotide biosynthesis, UMP => UDP/UTP,CDP/CTP (module M00052, complete in this genome):
Step 1: UMP <=> UDP. ATP + UMP <=> ADP + UDP (R00158, EC 2.7.4.22). Catalysed by uridylate kinase: pyrH (HPKB_0573).
Step 2: UDP <=> UTP. ATP + UDP <=> ADP + UTP (R00156, EC 2.7.4.6). Catalysed by nucleoside-diphosphate kinase: HPKB_0206.
Step 3: UTP <=> CTP. ATP + UTP + Ammonia <=> ADP + Orthophosphate + CTP (R00571, EC 6.3.4.2). Catalysed by CTP synthase: pyrG (HPKB_0352). Alternatively: ATP + UTP + L-Glutamine + H2O <=> ADP + Orthophosphate + CTP + L-Glutamate (R00573, EC 6.3.4.2). Catalysed by CTP synthase: pyrG.
Step 4: CTP <=> CDP. ATP + CDP <=> ADP + CTP (R00570, EC 2.7.4.6). Catalysed by nucleoside-diphosphate kinase: HPKB_0206.

ADP-LDmanHep biosynthesis, sedoheptulose-7P => ADP-LDmanHep (module M00064, complete in this genome):
Step 1: Sedoheptulose 7-phosphate <=> D-glycero-beta-D-manno-Heptose 7-phosphate (R05645, EC 5.3.1.28). Catalysed by D-sedoheptulose 7-phosphate isomerase: HPKB_0492.
Step 2: D-glycero-beta-D-manno-Heptose 7-phosphate <=> D-glycero-beta-D-manno-Heptose 1,7-bisphosphate. ATP + D-glycero-beta-D-manno-Heptose 7-phosphate <=> ADP + D-glycero-beta-D-manno-Heptose 1,7-bisphosphate (R05646, EC 2.7.1.167). Catalysed by D-beta-D-heptose 7-phosphate kinase / D-beta-D-heptose 1-phosphate adenosyltransferase: waaE (HPKB_0491).
Step 3: D-glycero-beta-D-manno-Heptose 1,7-bisphosphate <=> D-glycero-beta-D-manno-Heptose 1-phosphate. D-glycero-beta-D-manno-Heptose 1,7-bisphosphate + H2O <=> D-glycero-beta-D-manno-Heptose 1-phosphate + Orthophosphate (R05647, EC 3.1.3.82). Catalysed by D-glycero-D-manno-heptose 1,7-bisphosphate phosphatase: HPKB_0489.
Step 4: D-glycero-beta-D-manno-Heptose 1-phosphate <=> ADP-D-glycero-beta-D-manno-heptose. ATP + D-glycero-beta-D-manno-Heptose 1-phosphate <=> Diphosphate + ADP-D-glycero-beta-D-manno-heptose (R05644, EC 2.7.7.70). Catalysed by D-beta-D-heptose 7-phosphate kinase / D-beta-D-heptose 1-phosphate adenosyltransferase: waaE.
Step 5: ADP-D-glycero-beta-D-manno-heptose <=> ADP-L-glycero-beta-D-manno-heptose (R05176, EC 5.1.3.20). Catalysed by ADP-L-glycero-D-manno-heptose 6-epimerase: waaD (HPKB_0490).

Pentose phosphate pathway, non-oxidative phase, fructose-6P => ribose-5P (module M00007, complete in this genome):
Step 1: D-Fructose 6-phosphate + D-Glyceraldehyde 3-phosphate <=> D-Erythrose 4-phosphate + D-Xylulose 5-phosphate (R01067, EC 2.2.1.1). Catalysed by transketolase: tktA (HPKB_0365).
Step 2: D-Erythrose 4-phosphate + D-Fructose 6-phosphate <=> Sedoheptulose 7-phosphate + D-Glyceraldehyde 3-phosphate. Sedoheptulose 7-phosphate + D-Glyceraldehyde 3-phosphate <=> D-Erythrose 4-phosphate + D-Fructose 6-phosphate (R08575, EC 2.2.1.2). Catalysed by transaldolase: HPKB_1399.
Step 3: Sedoheptulose 7-phosphate + D-Glyceraldehyde 3-phosphate <=> D-Ribose 5-phosphate + D-Xylulose 5-phosphate (R01641, EC 2.2.1.1). Catalysed by transketolase: tktA.
Step 4: D-Xylulose 5-phosphate <=> D-Ribulose 5-phosphate. D-Ribulose 5-phosphate <=> D-Xylulose 5-phosphate (R01529, EC 5.1.3.1). Catalysed by ribulose-phosphate 3-epimerase: rpe (HPKB_1453).
Step 5: D-Ribulose 5-phosphate <=> D-Ribose 5-phosphate. D-Ribose 5-phosphate <=> D-Ribulose 5-phosphate (R01056, EC 5.3.1.6). Catalysed by ribose 5-phosphate isomerase B: rpiB (HPKB_0770).

Coenzyme A biosynthesis, pantothenate => CoA (module M00120, complete in this genome):
Step 1: Pantothenate <=> D-4'-Phosphopantothenate. ATP + Pantothenate <=> ADP + D-4'-Phosphopantothenate (R03018, EC 2.7.1.33). Catalysed by type III pantothenate kinase: HPKB_0487.
Step 2: D-4'-Phosphopantothenate <=> (R)-4'-Phosphopantothenoyl-L-cysteine. CTP + D-4'-Phosphopantothenate + L-Cysteine <=> CMP + Diphosphate + (R)-4'-Phosphopantothenoyl-L-cysteine (R04231, EC 6.3.2.5). Catalysed by phosphopantothenoylcysteine decarboxylase / phosphopantothenate---cysteine ligase: HPKB_0504.
Step 3: (R)-4'-Phosphopantothenoyl-L-cysteine <=> Pantetheine 4'-phosphate. (R)-4'-Phosphopantothenoyl-L-cysteine <=> Pantetheine 4'-phosphate + CO2 (R03269, EC 4.1.1.36). Catalysed by phosphopantothenoylcysteine decarboxylase / phosphopantothenate---cysteine ligase: HPKB_0504.
Step 4: Pantetheine 4'-phosphate <=> Dephospho-CoA. ATP + Pantetheine 4'-phosphate <=> Diphosphate + Dephospho-CoA (R03035, EC 2.7.7.3). Catalysed by pantetheine-phosphate adenylyltransferase: coaD (HPKB_1379).
Step 5: Dephospho-CoA <=> CoA. ATP + Dephospho-CoA <=> ADP + CoA (R00130, EC 2.7.1.24). Catalysed by dephospho-CoA kinase: coaE (HPKB_0515).

Biotin biosynthesis, pimeloyl-ACP/CoA => biotin (module M00123, complete in this genome):
Step 1: Pimeloyl-[acyl-carrier protein] <=> 8-Amino-7-oxononanoate. Pimeloyl-[acyl-carrier protein] + L-Alanine <=> 8-Amino-7-oxononanoate + Acyl-carrier protein + CO2 (R10124, EC 2.3.1.47). Catalysed by 8-amino-7-oxononanoate synthase: HPKB_0745.
Step 2: New starting compound: Pimeloyl-CoA <=> 8-Amino-7-oxononanoate. Pimeloyl-CoA + L-Alanine <=> 8-Amino-7-oxononanoate + CoA + CO2 (R03210, EC 2.3.1.47). Catalysed by 8-amino-7-oxononanoate synthase: HPKB_0745.
Step 3: 8-Amino-7-oxononanoate <=> 7,8-Diaminononanoate. S-Adenosyl-L-methionine + 8-Amino-7-oxononanoate <=> S-Adenosyl-4-methylthio-2-oxobutanoate + 7,8-Diaminononanoate (R03231, EC 2.6.1.62). Catalysed by adenosylmethionine---8-amino-7-oxononanoate aminotransferase: HPKB_0945.
Step 4: 7,8-Diaminononanoate <=> Dethiobiotin. ATP + 7,8-Diaminononanoate + CO2 <=> ADP + Orthophosphate + Dethiobiotin (R03182, EC 6.3.3.3). Catalysed by dethiobiotin synthetase: HPKB_1294.
Step 5: Dethiobiotin <=> Biotin. Dethiobiotin + Sulfur donor + 2 S-Adenosyl-L-methionine + 2 e- + 2 H+ <=> Biotin + 2 L-Methionine + 2 5'-Deoxyadenosine (R01078, EC 2.8.1.6). Catalysed by biotin synthase: HPKB_1304.

KDO2-lipid A modification pathway (module M00867, complete in this genome):
Step 1: H. pylori KDO2-lipid A <=> 1-Dephospho-KDO2-lipid A. H. pylori KDO2-lipid A + H2O <=> 1-Dephospho-KDO2-lipid A + Orthophosphate (R12201, EC 3.1.3.-). Catalysed by lipid A 1-phosphatase: HPKB_0024.
Step 2: 1-Dephospho-KDO2-lipid A <=> 1-PEtN-KDO2-lipid A. Phosphatidylethanolamine + 1-Dephospho-KDO2-lipid A <=> Diacylglycerol + 1-PEtN-KDO2-lipid A (R12202, EC 2.7.8.43). Catalysed by lipid A ethanolaminephosphotransferase: HPKB_0025.
Step 3: 1-PEtN-KDO2-lipid A <=> 1-PEtN-KDO-lipid A. 1-PEtN-KDO2-lipid A + H2O <=> 1-PEtN-KDO-lipid A + 3-Deoxy-D-manno-octulosonate (R12219, EC 3.2.1.144). Catalysed by 3-deoxy-D-manno-octulosonic acid-hydrolase: HPKB_0765; 3-deoxy-D-manno-octulosonic acid-hydrolase: HPKB_0764.
Step 4: 1-PEtN-KDO-lipid A <=> 4'-Dephosphorylated 1-PEtN-KDO-lipid A. 1-PEtN-KDO-lipid A + H2O <=> 4'-Dephosphorylated 1-PEtN-KDO-lipid A + Orthophosphate (R12203, EC 3.1.3.-). Catalysed by lipid A 4'-phosphatase: HPKB_1502.
Step 5: 4'-Dephosphorylated 1-PEtN-KDO-lipid A <=> H. pylori KDO-lipid A. 4'-Dephosphorylated 1-PEtN-KDO-lipid A + H2O <=> H. pylori KDO-lipid A + (R)-3-(Tetradecanoyloxy)hexadecanoic acid (R12204, EC 3.1.1.-). Catalysed by lipid A 3-O-deacylase: HPKB_0653.

Menaquinone biosynthesis, modified futalosine pathway (module M00931, complete in this genome):
Step 1: Chorismate <=> 3-[(1-Carboxyvinyl)oxy]benzoate. Chorismate <=> 3-[(1-Carboxyvinyl)oxy]benzoate + H2O (R10666, EC 4.2.1.151). Catalysed by chorismate dehydratase: HPKB_0572.
Step 2: 3-[(1-Carboxyvinyl)oxy]benzoate <=> 6-Amino-6-deoxyfutalosine. S-Adenosyl-L-methionine + 3-[(1-Carboxyvinyl)oxy]benzoate + H2O <=> 6-Amino-6-deoxyfutalosine + L-Methionine + HCO3- (R10667, EC 2.5.1.120). Catalysed by aminodeoxyfutalosine synthase: HPKB_0690.
Step 3: 6-Amino-6-deoxyfutalosine <=> Dehypoxanthine futalosine. 6-Amino-6-deoxyfutalosine + H2O <=> Dehypoxanthine futalosine + Adenine (R10668, EC 3.2.2.30). Catalysed by adenosylhomocysteine/aminodeoxyfutalosine nucleosidase: HPKB_0101.
Step 4: Dehypoxanthine futalosine <=> Cyclic dehypoxanthine futalosine. Dehypoxanthine futalosine + S-Adenosyl-L-methionine <=> Cyclic dehypoxanthine futalosine + 5'-Deoxyadenosine + L-Methionine (R08588, EC 1.21.98.1). Catalysed by cyclic dehypoxanthinyl futalosine synthase: HPKB_0688.
Step 5: Cyclic dehypoxanthine futalosine <=> 1,4-Dihydroxy-6-naphthoate. Cyclic dehypoxanthine futalosine <=> 1,4-Dihydroxy-6-naphthoate + Glycerone (R08589, EC 4.1.99.29). Catalysed by 5,8-dihydroxy-2-naphthoate synthase: HPKB_0160.

Adenine ribonucleotide biosynthesis, IMP => ADP,ATP (module M00049, complete in this genome):
Step 1: IMP <=> N6-(1,2-Dicarboxyethyl)-AMP. GTP + IMP + L-Aspartate <=> GDP + Orthophosphate + N6-(1,2-Dicarboxyethyl)-AMP (R01135, EC 6.3.4.4). Catalysed by adenylosuccinate synthase: purA (HPKB_0265).
Step 2: N6-(1,2-Dicarboxyethyl)-AMP <=> AMP. N6-(1,2-Dicarboxyethyl)-AMP <=> Fumarate + AMP (R01083, EC 4.3.2.2). Catalysed by adenylosuccinate lyase: HPKB_1043.
Step 3: AMP <=> ADP. ATP + AMP <=> 2 ADP (R00127, EC 2.7.4.3). Catalysed by adenylate kinase: adk (HPKB_0726).
Step 4: ADP <=> ATP. ATP + NDP <=> ADP + Nucleoside triphosphate (R00331, EC 2.7.4.6). Catalysed by nucleoside-diphosphate kinase: HPKB_0206.

CMP-KDO biosynthesis, ribulose-5P => CMP-KDO (module M00063, complete in this genome):
Step 1: D-Ribulose 5-phosphate <=> D-Arabinose 5-phosphate. D-Arabinose 5-phosphate <=> D-Ribulose 5-phosphate (R01530, EC 5.3.1.13). Catalysed by arabinose-5-phosphate isomerase: HPKB_1326.
Step 2: D-Arabinose 5-phosphate <=> 3-Deoxy-D-manno-octulosonate 8-phosphate. 3-Deoxy-D-manno-octulosonate 8-phosphate + Orthophosphate <=> Phosphoenolpyruvate + D-Arabinose 5-phosphate + H2O (R03254, EC 2.5.1.55). Catalysed by 2-dehydro-3-deoxyphosphooctonate aldolase (KDO 8-P synthase): HPKB_0003.
Step 3: 3-Deoxy-D-manno-octulosonate 8-phosphate <=> 3-Deoxy-D-manno-octulosonate. 3-Deoxy-D-manno-octulosonate 8-phosphate + H2O <=> 3-Deoxy-D-manno-octulosonate + Orthophosphate (R03350, EC 3.1.3.45). Catalysed by 3-deoxy-D-manno-octulosonate 8-phosphate phosphatase (KDO 8-P phosphatase): HPKB_1493.
Step 4: 3-Deoxy-D-manno-octulosonate <=> CMP-3-deoxy-D-manno-octulosonate. CTP + 3-Deoxy-D-manno-octulosonate <=> Diphosphate + CMP-3-deoxy-D-manno-octulosonate (R03351, EC 2.7.7.38). Catalysed by 3-deoxy-manno-octulosonate cytidylyltransferase (CMP-KDO synthetase): HPKB_0240.
